A KEGG organism pathway
Organism: Sulfitobacter sp. S190 (Prokaryotes > Bacteria > Alphaproteobacteria > Sulfitobacter)
Projected from a reference pathway through KEGG orthologs, so not all of it need apply to this organism.
Only part of this genome's gene assignments is listed here.

Reaction sequence 1:
1) IMP => Xanthosine 5'-phosphate. IMP + NAD+ + H2O <=> Xanthosine 5'-phosphate + NADH + H+ (R01130, EC 1.1.1.205). Catalysed by IMP dehydrogenase: guaB (K3756_08620).
2) Xanthosine 5'-phosphate => GMP. ATP + Xanthosine 5'-phosphate + Ammonia <=> AMP + Diphosphate + GMP (R01230, EC 6.3.5.2). Catalysed by GMP synthase (glutamine-hydrolysing): guaA (K3756_08920). Alternatively: ATP + Xanthosine 5'-phosphate + L-Glutamine + H2O <=> AMP + Diphosphate + GMP + L-Glutamate (R01231, EC 6.3.5.2). Catalysed by GMP synthase (glutamine-hydrolysing): guaA.
3) GMP <=> GDP. ATP + GMP <=> ADP + GDP (R00332, EC 2.7.4.8). Catalysed by guanylate kinase: gmk (K3756_08325).
4) GDP <=> GTP. ATP + GDP <=> ADP + GTP (R00330, EC 2.7.4.6). Catalysed by nucleoside-diphosphate kinase: ndk (K3756_07780).

Reaction sequence 2:
1) UMP <=> UDP. ATP + UMP <=> ADP + UDP (R00158, EC 2.7.4.22). Catalysed by uridylate kinase: pyrH (K3756_09110).
2) UDP <=> UTP. ATP + UDP <=> ADP + UTP (R00156, EC 2.7.4.6). Catalysed by nucleoside-diphosphate kinase: ndk.
3) UTP => CTP. ATP + UTP + Ammonia <=> ADP + Orthophosphate + CTP (R00571, EC 6.3.4.2). Catalysed by CTP synthase: K3756_12085. Alternatively: ATP + UTP + L-Glutamine + H2O <=> ADP + Orthophosphate + CTP + L-Glutamate (R00573, EC 6.3.4.2). Catalysed by CTP synthase: K3756_12085.
4) CTP <=> CDP. ATP + CDP <=> ADP + CTP (R00570, EC 2.7.4.6). Catalysed by nucleoside-diphosphate kinase: ndk.

Reaction sequence 3 (genes listed for only part of it):
1) AMP => IMP. Reaction R00181.
2) IMP => Inosine. IMP + H2O <=> Inosine + Orthophosphate (R01126, EC 3.1.3.5). Catalysed by 5'/3'-nucleotidase: surE (K3756_07100); 5'-nucleotidase / UDP-sugar diphosphatase: K3756_04285.
3) From the substrate of step 1: AMP => Adenosine. AMP + H2O <=> Adenosine + Orthophosphate (R00183, EC 3.1.3.5). Catalysed by 5'/3'-nucleotidase: surE; 5'-nucleotidase / UDP-sugar diphosphatase: K3756_04285.
4) Adenosine => Inosine. Adenosine + H2O <=> Inosine + Ammonia (R01560, EC 3.5.4.4). Catalysed by purine-nucleoside/S-methyl-5'-thioadenosine phosphorylase / adenosine deaminase: pgeF (K3756_03935).
5) Inosine <=> Hypoxanthine. Inosine + Orthophosphate <=> Hypoxanthine + alpha-D-Ribose 1-phosphate (R01863, EC 2.4.2.1). Catalysed by purine-nucleoside phosphorylase: deoD (K3756_13405); purine-nucleoside/S-methyl-5'-thioadenosine phosphorylase / adenosine deaminase: pgeF.
6) Hypoxanthine => Xanthine. Hypoxanthine + NAD+ + H2O <=> Xanthine + NADH + H+ (R01768, EC 1.17.1.4). Catalysed by xanthine dehydrogenase YagR molybdenum-binding subunit: K3756_13730; xanthine dehydrogenase YagS FAD-binding subunit: K3756_13735; xanthine dehydrogenase small subunit: xdhA (K3756_13940); xanthine dehydrogenase large subunit: xdhB (K3756_13945).
7) Xanthine => Urate. Xanthine + NAD+ + H2O <=> Urate + NADH + H+ (R02103, EC 1.17.1.4). Catalysed by xanthine dehydrogenase YagR molybdenum-binding subunit: K3756_13730; xanthine dehydrogenase YagS FAD-binding subunit: K3756_13735; xanthine dehydrogenase small subunit: xdhA; xanthine dehydrogenase large subunit: xdhB.

Reaction sequence 4:
1) IMP => N6-(1,2-Dicarboxyethyl)-AMP. GTP + IMP + L-Aspartate <=> GDP + Orthophosphate + N6-(1,2-Dicarboxyethyl)-AMP (R01135, EC 6.3.4.4). Catalysed by adenylosuccinate synthase: K3756_12055.
2) N6-(1,2-Dicarboxyethyl)-AMP => AMP. N6-(1,2-Dicarboxyethyl)-AMP <=> Fumarate + AMP (R01083, EC 4.3.2.2). Catalysed by adenylosuccinate lyase: purB (K3756_11380).
3) AMP <=> ADP. ATP + AMP <=> 2 ADP (R00127, EC 2.7.4.3). Catalysed by adenylate kinase: K3756_03025.
4) ADP <=> ATP. ATP + NDP <=> ADP + Nucleoside triphosphate (R00331, EC 2.7.4.6). Catalysed by nucleoside-diphosphate kinase: ndk.

Reaction sequence 5:
1) GMP => Guanosine. GMP + H2O <=> Guanosine + Orthophosphate (R01227, EC 3.1.3.5). Catalysed by 5'/3'-nucleotidase: surE; 5'-nucleotidase / UDP-sugar diphosphatase: K3756_04285.
2) Guanosine <=> Guanine. Guanosine + Orthophosphate <=> Guanine + alpha-D-Ribose 1-phosphate (R02147, EC 2.4.2.1). Catalysed by purine-nucleoside phosphorylase: deoD; purine-nucleoside/S-methyl-5'-thioadenosine phosphorylase / adenosine deaminase: pgeF.
3) Guanine => Xanthine. Guanine + H2O <=> Xanthine + Ammonia (R01676, EC 3.5.4.3). Catalysed by guanine deaminase: guaD (K3756_12650).
4) Xanthine => Urate. Reaction R02103 (K3756_13730, K3756_13735, xdhA, xdhB), as in step 7 of reaction sequence 3.

Reaction sequence 6:
1) ADP => dADP. dADP + Thioredoxin disulfide + H2O <=> Thioredoxin + ADP (R02017, EC 1.17.4.1). Catalysed by ribonucleoside-diphosphate reductase alpha chain: K3756_07410, K3756_13900.
2) dADP <=> dATP. ATP + dADP <=> ADP + dATP (R01137, EC 2.7.4.6). Catalysed by nucleoside-diphosphate kinase: ndk.
3) New starting compound: GDP => dGDP. dGDP + Thioredoxin disulfide + H2O <=> GDP + Thioredoxin (R02019, EC 1.17.4.1). Catalysed by ribonucleoside-diphosphate reductase alpha chain: K3756_07410, K3756_13900.
4) dGDP <=> dGTP. ATP + dGDP <=> ADP + dGTP (R01857, EC 2.7.4.6). Catalysed by nucleoside-diphosphate kinase: ndk.
5) New starting compound: CDP => dCDP. dCDP + Thioredoxin disulfide + H2O <=> Thioredoxin + CDP (R02024, EC 1.17.4.1). Catalysed by ribonucleoside-diphosphate reductase alpha chain: K3756_07410, K3756_13900.
6) dCDP <=> dCTP. ATP + dCDP <=> ADP + dCTP (R02326, EC 2.7.4.6). Catalysed by nucleoside-diphosphate kinase: ndk.
7) New starting compound: UDP <=> dUDP. dUDP + Thioredoxin disulfide + H2O <=> Thioredoxin + UDP (R02018, EC 1.17.4.1). Catalysed by ribonucleoside-diphosphate reductase alpha chain: K3756_07410, K3756_13900.
8) dUDP <=> dUTP. ATP + dUDP <=> ADP + dUTP (R02331, EC 2.7.4.6). Catalysed by nucleoside-diphosphate kinase: ndk.

Reaction sequence 7:
1) UDP <=> dUDP. Reaction R02018 (K3756_07410, K3756_13900), as in step 7 of reaction sequence 6.
2) dUDP <=> dUTP. Reaction R02331 (ndk), as in step 8 of reaction sequence 6.
3) dUTP => dUMP. dUTP + H2O <=> dUMP + Diphosphate (R02100, EC 3.6.1.23). Catalysed by dUTP diphosphatase: dut (K3756_15635).
4) dUMP => dTMP. 5,10-Methylenetetrahydrofolate + dUMP + NADPH + H+ <=> Tetrahydrofolate + dTMP + NADP+ (R06613, EC 2.1.1.148). Catalysed by thymidylate synthase (FAD): thyX (K3756_12285).
5) dTMP => dTDP. ATP + dTMP <=> ADP + dTDP (R02094, EC 2.7.4.9). Catalysed by dTMP kinase: tmk (K3756_11290).
6) dTDP <=> dTTP. ATP + dTDP <=> ADP + dTTP (R02093, EC 2.7.4.6). Catalysed by nucleoside-diphosphate kinase: ndk.

Further reactions:
  AMP => Adenine. AMP + H2O <=> Adenine + D-Ribose 5-phosphate (R00182, EC 3.2.2.4). Catalysed by AMP nucleosidase: K3756_00720.
  Adenine <=> AMP. AMP + Diphosphate <=> Adenine + 5-Phospho-alpha-D-ribose 1-diphosphate (R00190, EC 2.4.2.7). Catalysed by adenine phosphoribosyltransferase: K3756_05410.
  Adenine => Hypoxanthine. Adenine + H2O <=> Hypoxanthine + Ammonia (R01244, EC 3.5.4.2). Catalysed by adenine deaminase: ade (K3756_00725).
  Hypoxanthine => IMP. IMP + Diphosphate <=> Hypoxanthine + 5-Phospho-alpha-D-ribose 1-diphosphate (R01132, EC 2.4.2.8). Catalysed by hypoxanthine phosphoribosyltransferase: hpt (K3756_08890).
  dGTP => Deoxyguanosine. dGTP + H2O <=> Deoxyguanosine + Triphosphate (R01856, EC 3.1.5.1). Catalysed by dGTPase: K3756_07505.
  dGMP => Deoxyguanosine. dGMP + H2O <=> Deoxyguanosine + Orthophosphate (R01968, EC 3.1.3.5, 3.1.3.89). Catalysed by 5'/3'-nucleotidase: surE; 5'-nucleotidase: K3756_00095; 5'-nucleotidase / UDP-sugar diphosphatase: K3756_04285.
  Deoxyguanosine <=> Guanine. Deoxyguanosine + Orthophosphate <=> Guanine + 2-Deoxy-D-ribose 1-phosphate (R01969, EC 2.4.2.1). Catalysed by purine-nucleoside phosphorylase: deoD.
  Guanine => GMP. GMP + Diphosphate <=> Guanine + 5-Phospho-alpha-D-ribose 1-diphosphate (R01229, EC 2.4.2.22, 2.4.2.8). Catalysed by hypoxanthine phosphoribosyltransferase: hpt; xanthine phosphoribosyltransferase: gpt (K3756_07365).
  dGMP <=> dGDP. ATP + dGMP <=> ADP + dGDP (R02090, EC 2.7.4.8). Catalysed by guanylate kinase: gmk.
  Cytosine => Uracil. Cytosine + H2O <=> Uracil + Ammonia (R00974, EC 3.5.4.1). Catalysed by cytosine/creatinine deaminase: K3756_02275.
  Uracil => UMP. UMP + Diphosphate <=> Uracil + 5-Phospho-alpha-D-ribose 1-diphosphate (R00966, EC 2.4.2.9). Catalysed by uracil phosphoribosyltransferase: upp (K3756_04140).
  UMP => Uridine. UMP + H2O <=> Uridine + Orthophosphate (R00963, EC 3.1.3.5). Catalysed by 5'/3'-nucleotidase: surE; 5'-nucleotidase / UDP-sugar diphosphatase: K3756_04285.
  CMP => Cytidine. CMP + H2O <=> Cytidine + Orthophosphate (R00511, EC 3.1.3.5). Catalysed by 5'/3'-nucleotidase: surE; 5'-nucleotidase / UDP-sugar diphosphatase: K3756_04285.
  CMP <=> CDP. ATP + CMP <=> ADP + CDP (R00512, EC 2.7.4.25). Catalysed by CMP/dCMP kinase: cmk (K3756_04555).
  Cytidine => Uridine. Cytidine + H2O <=> Uridine + Ammonia (R01878, EC 3.5.4.5). Catalysed by cytidine deaminase: K3756_04125.
  dUMP => dUDP. ATP + dUMP <=> ADP + dUDP (R02098, EC 2.7.4.9). Catalysed by dTMP kinase: tmk.
  dUMP => Deoxyuridine. dUMP + H2O <=> Deoxyuridine + Orthophosphate (R02102, EC 3.1.3.5, 3.1.3.89). Catalysed by 5'/3'-nucleotidase: surE; 5'-nucleotidase: K3756_00095; 5'-nucleotidase / UDP-sugar diphosphatase: K3756_04285.
  Deoxyuridine => dUMP. ATP + Deoxyuridine <=> ADP + dUMP (R02099, EC 2.7.1.21). Catalysed by thymidine kinase: K3756_03975.
  dCMP => Deoxycytidine. dCMP + H2O <=> Deoxycytidine + Orthophosphate (R01664, EC 3.1.3.5, 3.1.3.89). Catalysed by 5'/3'-nucleotidase: surE; 5'-nucleotidase: K3756_00095; 5'-nucleotidase / UDP-sugar diphosphatase: K3756_04285.
  dCMP <=> dCDP. ATP + dCMP <=> ADP + dCDP (R01665, EC 2.7.4.25). Catalysed by CMP/dCMP kinase: cmk.
  Deoxycytidine => Deoxyuridine. Deoxycytidine + H2O <=> Deoxyuridine + Ammonia (R02485, EC 3.5.4.5). Catalysed by cytidine deaminase: K3756_04125.
  dCTP => dUTP. dCTP + H2O <=> dUTP + Ammonia (R02325, EC 3.5.4.13). Catalysed by dCTP deaminase: K3756_07545.
  dTMP => Thymidine. dTMP + H2O <=> Thymidine + Orthophosphate (R01569, EC 3.1.3.5, 3.1.3.89). Catalysed by 5'/3'-nucleotidase: surE; 5'-nucleotidase: K3756_00095; 5'-nucleotidase / UDP-sugar diphosphatase: K3756_04285.
  Thymidine => dTMP. ATP + Thymidine <=> ADP + dTMP (R01567, EC 2.7.1.21). Catalysed by thymidine kinase: K3756_03975.
  Thymidine <=> Thymine. Thymidine + Orthophosphate <=> Thymine + 2-Deoxy-D-ribose 1-phosphate (R01570, EC 2.4.2.4). Catalysed by thymidine phosphorylase: K3756_04130.
  dTTP => dTMP. dTTP + H2O <=> dTMP + Diphosphate (R11323, EC 3.6.1.9). Catalysed by nucleoside triphosphate diphosphatase: mazG (K3756_07680).
  Adenosine <=> Adenine. Adenosine + Orthophosphate <=> Adenine + alpha-D-Ribose 1-phosphate (R01561, EC 2.4.2.1). Catalysed by purine-nucleoside phosphorylase: deoD; purine-nucleoside/S-methyl-5'-thioadenosine phosphorylase / adenosine deaminase: pgeF.
  Xanthine => Xanthosine 5'-phosphate. Xanthosine 5'-phosphate + Diphosphate <=> Xanthine + 5-Phospho-alpha-D-ribose 1-diphosphate (R02142, EC 2.4.2.22, 2.4.2.8). Catalysed by hypoxanthine phosphoribosyltransferase: hpt; xanthine phosphoribosyltransferase: gpt.
  Xanthosine 5'-phosphate => Xanthosine. Xanthosine 5'-phosphate + H2O <=> Xanthosine + Orthophosphate (R02719, EC 3.1.3.5). Catalysed by 5'/3'-nucleotidase: surE; 5'-nucleotidase / UDP-sugar diphosphatase: K3756_04285.
  Xanthosine <=> Xanthine. Xanthosine + Orthophosphate <=> Xanthine + alpha-D-Ribose 1-phosphate (R02297, EC 2.4.2.1). Catalysed by purine-nucleoside phosphorylase: deoD.
  ATP => AMP. ATP + H2O <=> AMP + Diphosphate (R00087, EC 3.6.1.9). Catalysed by nucleoside triphosphate diphosphatase: mazG.
  GTP => GMP. GTP + H2O <=> GMP + Diphosphate (R00426, EC 3.6.1.9). Catalysed by nucleoside triphosphate diphosphatase: mazG.
  UTP => UMP. UTP + H2O <=> UMP + Diphosphate (R00662, EC 3.6.1.9). Catalysed by nucleoside triphosphate diphosphatase: mazG.
  CTP => CMP. CTP + H2O <=> CMP + Diphosphate (R00515, EC 3.6.1.9). Catalysed by nucleoside triphosphate diphosphatase: mazG.
  XTP => Xanthosine 5'-phosphate. XTP + H2O <=> Xanthosine 5'-phosphate + Diphosphate (R02720, EC 3.6.1.66). Catalysed by XTP/dITP diphosphohydrolase: rdgB (K3756_00265).
  dIDP <=> dITP. ATP + dIDP <=> ADP + dITP (R03530, EC 2.7.4.6). Catalysed by nucleoside-diphosphate kinase: ndk.
  dITP => 2'-Deoxyinosine 5'-phosphate. dITP + H2O <=> 2'-Deoxyinosine 5'-phosphate + Diphosphate (R03531, EC 3.6.1.66). Catalysed by XTP/dITP diphosphohydrolase: rdgB.
  2'-Deoxyinosine 5'-phosphate => Deoxyinosine. 2'-Deoxyinosine 5'-phosphate + H2O <=> Deoxyinosine + Orthophosphate (R12958, EC 3.1.3.5, 3.1.3.89). Catalysed by 5'/3'-nucleotidase: surE; 5'-nucleotidase: K3756_00095; 5'-nucleotidase / UDP-sugar diphosphatase: K3756_04285.
  Deoxyinosine <=> Hypoxanthine. Deoxyinosine + Orthophosphate <=> Hypoxanthine + 2-Deoxy-D-ribose 1-phosphate (R02748, EC 2.4.2.1). Catalysed by purine-nucleoside phosphorylase: deoD.
  IDP <=> ITP. ATP + IDP <=> ADP + ITP (R00722, EC 2.7.4.6). Catalysed by nucleoside-diphosphate kinase: ndk.
  dAMP <=> dADP. ATP + dAMP <=> ADP + dADP (R01547, EC 2.7.4.3). Catalysed by adenylate kinase: K3756_03025.
  dAMP => Deoxyadenosine. dAMP + H2O <=> Deoxyadenosine + Orthophosphate (R02088, EC 3.1.3.5, 3.1.3.89). Catalysed by 5'/3'-nucleotidase: surE; 5'-nucleotidase: K3756_00095; 5'-nucleotidase / UDP-sugar diphosphatase: K3756_04285.
  Deoxyadenosine <=> Adenine. Deoxyadenosine + Orthophosphate <=> Adenine + 2-Deoxy-D-ribose 1-phosphate (R02557, EC 2.4.2.1). Catalysed by purine-nucleoside phosphorylase: deoD.

Name of this pathway: Nucleotide metabolism - Sulfitobacter sp. S190
KEGG pathway susq01232
Class: Pathway map

Modules complete in this genome:
  Adenine ribonucleotide biosynthesis, IMP => ADP,ATP (M00049)
  Guanine ribonucleotide biosynthesis, IMP => GDP,GTP (M00050)
  Pyrimidine ribonucleotide biosynthesis, UMP => UDP/UTP,CDP/CTP (M00052)
  Guanine ribonucleotide degradation, GMP => Urate (M00959)
  Adenine ribonucleotide degradation, AMP => Urate (M00958)
